Fatty acid elongation in Staphylococcus haemolyticus JCSC1435
Subsystem of KBase model GCF_000009865.1, a genome-scale metabolic model of Staphylococcus haemolyticus JCSC1435. It holds 12 reactions and 3 genes.
The model file names no subsystems; reactions are grouped by the subsystem or pathway that their identifiers have in BiGG, VMH, KEGG or MetaCyc, so a group may be only a fragment of its pathway.

1. (S)-3-Hydroxyhexadecanoyl-CoA:NAD+ oxidoreductase (rxn03239_c0), EC 1.1.1.211, 1.1.1.35
   NAD + (S)-3-Hydroxyhexadecanoyl-CoA <-> NADH + H+ + 3-Oxopalmitoyl-CoA  (cytosol)
   Genes: SH_RS03305

2. myristoyl-CoA:acetylCoA C-myristoyltransferase (rxn02804_c0), EC 2.3.1.155, 2.3.1.16
   Acetyl-CoA + Myristoyl-CoA <-> CoA + 3-Oxopalmitoyl-CoA  (cytosol)
   Genes: SH_RS02350 and SH_RS11665

3. Hexanoyl-CoA:acetyl-CoA C-acyltransferase (rxn03248_c0), EC 2.3.1.16
   Acetyl-CoA + Hexanoyl-CoA <-> CoA + 3-Oxooctanoyl-CoA  (cytosol)
   Genes: SH_RS02350 and SH_RS11665

4. (S)-Hydroxyoctanoyl-CoA:NAD+ oxidoreductase (rxn03246_c0), EC 1.1.1.211, 1.1.1.35
   NAD + (S)-Hydroxyoctanoyl-CoA <-> NADH + H+ + 3-Oxooctanoyl-CoA  (cytosol)
   Genes: SH_RS03305

5. (S)-3-Hydroxytetradecanoyl-CoA:NAD+ oxidoreductase (rxn06777_c0), EC 1.1.1.211, 1.1.1.35
   NAD + (S)-3-Hydroxytetradecanoyl-CoA <-> NADH + H+ + 3-Oxotetradecanoyl-CoA  (cytosol)
   Genes: SH_RS03305

6. Lauroyl-CoA:acetyl-CoA C-acyltransferase (rxn06510_c0), EC 2.3.1.16
   Acetyl-CoA + Lauroyl-CoA <-> CoA + 3-Oxotetradecanoyl-CoA  (cytosol)
   Genes: SH_RS02350 and SH_RS11665

7. (S)-Hydroxydecanoyl-CoA:NAD+ oxidoreductase (rxn03244_c0), EC 1.1.1.211, 1.1.1.35
   NAD + (S)-Hydroxydecanoyl-CoA <-> NADH + H+ + 3-Oxodecanoyl-CoA  (cytosol)
   Genes: SH_RS03305

8. Octanoyl-CoA:acetyl-CoA C-acyltransferase (rxn02680_c0), EC 2.3.1.16
   Acetyl-CoA + Octanoyl-CoA <-> CoA + 3-Oxodecanoyl-CoA  (cytosol)
   Genes: SH_RS02350 and SH_RS11665

9. Decanoyl-CoA:acetyl-CoA C-acyltransferase (rxn03243_c0), EC 2.3.1.16
   Acetyl-CoA + Decanoyl-CoA <-> CoA + 3-Oxododecanoyl-CoA  (cytosol)
   Genes: SH_RS02350 and SH_RS11665

10. (S)-3-Hydroxydodecanoyl-CoA:NAD+ oxidoreductase (rxn03242_c0), EC 1.1.1.211, 1.1.1.35
   NAD + (S)-3-Hydroxydodecanoyl-CoA <-> NADH + H+ + 3-Oxododecanoyl-CoA  (cytosol)
   Genes: SH_RS03305

11. (S)-Hydroxyhexanoyl-CoA:NAD+ oxidoreductase (rxn03249_c0), EC 1.1.1.211, 1.1.1.35
   NAD + (S)-Hydroxyhexanoyl-CoA <-> NADH + H+ + 3-Oxohexanoyl-CoA  (cytosol)
   Genes: SH_RS03305

12. butanoyl-CoA:acetyl-CoA C-butanoyltransferase (rxn00874_c0), EC 2.3.1.16, 2.3.1.9
   Acetyl-CoA + Butyryl-CoA <-> CoA + 3-Oxohexanoyl-CoA  (cytosol)
   Genes: (SH_RS02350 and SH_RS11665) or (SH_RS02350 and SH_RS11665)